One subsystem of 1527607.0 (lanl/friendlyNets), a genome-scale metabolic model of Oryzisolibacter propanilivorax: 3 reactions and 7 genes.
The model file names no subsystems; reactions are grouped by the subsystem or pathway that their identifiers have in BiGG, VMH, KEGG or MetaCyc, so a group may be only a fragment of its pathway.

1. ATP:glycerol 3-phosphotransferase, EC 2.7.1.30
   ATP + Glycerol => ADP + H+ + Glycerol-3-phosphate  (cytosol)
   Genes: SDM33410.1

2. Glycerol:NAD+ oxidoreductase, EC 1.1.1.-, 1.1.1.1, 1.1.1.21
   NAD + Glycerol <=> NADH + H+ + D-Glyceraldehyde  (cytosol)
   Genes: SDL97417.1

3. D-Glyceraldehyde:NAD+ oxidoreductase, EC 1.2.1.3
   H2O + NAD + D-Glyceraldehyde => NADH + 2 H+ + Glycerate  (cytosol)
   Genes: SDM28656.1 or SDM00108.1 or SDL90894.1 or SDM72260.1 or SDM53739.1

Subsystem: Glycerolipid metabolism